One subsystem of KBase model GCF_000180175.2, a genome-scale metabolic model of Plautia stali symbiont: 21 reactions and 14 genes.
The model file names no subsystems; reactions are grouped by the subsystem or pathway that their identifiers have in BiGG, VMH, KEGG or MetaCyc, so a group may be only a fragment of its pathway.

1. Uroporphyrinogen I carboxy-lyase, EC 4.1.1.37
   4 H+ + UroporphyrinogenI <=> 4 CO2 + CoproporphyrinogenI  (cytosol)
   Genes: EO5_RS00330

2. ATP:cob(I)yrinic acid-a,c-diamide Cobeta-adenosyltransferase, EC 2.5.1.17
   ATP + H+ + Cob(I)yrinate diamide <=> Triphosphate + Adenosyl cobyrinate diamide  (cytosol)
   Genes: EO5_RS06290 and EO5_RS06285

3. ATP:cobinamide Cobeta-adenosyltransferase, EC 2.5.1.17
   ATP + H+ + Cobinamide <=> Triphosphate + Adenosyl cobinamide  (cytosol)
   Genes: EO5_RS06290 and EO5_RS06285

4. Adenosyl cobinamide kinase, EC 2.7.1.156
   ATP + Adenosyl cobinamide => ADP + H+ + Adenosyl cobinamide phosphate  (cytosol)

5. Adenosyl cobinamide phosphate guanyltransferase, EC 2.7.7.62
   GTP + Adenosyl cobinamide phosphate => PPi + H+ + Adenosylcobinamide-GDP  (cytosol)

6. Adenosylcobalamin 5'-phosphate synthase, EC 2.7.8.26
   alpha-Ribazole + Adenosylcobinamide-GDP => H+ + GMP + Calomide  (cytosol)

7. 5-aminolevulinate hydro-lyase (adding 5-aminolevulinate and cyclizing; porphobilinogen-forming), EC 4.2.1.24
   2 5-Aminolevulinate => 2 H2O + H+ + Porphobilinogen  (cytosol)
   Genes: EO5_RS17985

8. porphobilinogen:(4-[2-carboxyethyl]-3-[carboxymethyl]pyrrol-2-yl)methyltransferase (hydrolysing), EC 2.5.1.61, 4.3.1.8
   H2O + 4 Porphobilinogen => 4 NH3 + Hydroxymethylbilane  (cytosol)
   Genes: EO5_RS08095

9. Hydroxymethylbilane hydro-lyase(cyclizing), EC 4.2.1.75
   Hydroxymethylbilane <=> H2O + UroporphyrinogenIII  (cytosol)
   Genes: EO5_RS08100

10. Uroporphyrinogen-III carboxy-lyase, EC 4.1.1.37
   4 H+ + UroporphyrinogenIII <=> 4 CO2 + CoproporphyrinogenIII  (cytosol)
   Genes: EO5_RS00330

11. Coproporphyrinogen:oxygen oxidoreductase(decarboxylating), EC 1.3.3.3
   O2 + 2 H+ + CoproporphyrinogenIII <=> 2 H2O + 2 CO2 + ProtoporphyrinogenIX  (cytosol)
   Genes: EO5_RS15660

12. (S)-4-Amino-5-oxopentanoate 4,5-aminomutase, EC 5.4.3.8
   5-Aminolevulinate <=> L-Glutamate1-semialdehyde  (cytosol)
   Genes: EO5_RS01155

13. L-glutamate-semialdehyde: NADP+ oxidoreductase(L-glutamyl-tRNA(Glu)-forming), EC 1.2.1.70
   NADPH + H+ + L-Glutamyl-tRNA-Glu <=> NADP + L-Glutamate1-semialdehyde + tRNA-Glu  (cytosol)
   Genes: EO5_RS05525

14. L-Glutamate:tRNA(Glu) ligase (AMP-forming), EC 6.1.1.17, 6.1.1.24
   ATP + L-Glutamate + tRNA-Glu => PPi + AMP + H+ + L-Glutamyl-tRNA-Glu  (cytosol)
   Genes: EO5_RS07280

15. S-Adenosyl-L-methionine:uroporphyrin-III C-methyltransferase, EC 4.99.1.4
   2 H+ + Siroheme <=> Sirohydrochlorin + Fe2+  (cytosol)
   Genes: EO5_RS17680 and EO5_RS16220

16. protoheme ferro-lyase (protoporphyrin-forming), EC 4.99.1.1
   Protoporphyrin + Fe2+ <=> Heme + 2 H+  (cytosol)
   Genes: EO5_RS18880

17. protoheme IX farnesyltransferase, EC 2.5.1.-
   H2O + Heme + Farnesyldiphosphate <=> PPi + H+ + hemeO  (cytosol)
   Genes: EO5_RS19120

18. Nicotinate-nucleotide:dimethylbenzimidazole phospho-D-ribosyltransferase, EC 2.4.2.21
   Nicotinate ribonucleotide + Dimethylbenzimidazole => H+ + Niacin + alpha-Ribazole 5'-phosphate  (cytosol)

19. alpha-ribazole 5-phosphate phosphatase, EC 3.1.3.73
   H2O + alpha-Ribazole 5'-phosphate => Phosphate + alpha-Ribazole  (cytosol)

20. Fe(II):oxygen oxidoreductase, EC 1.16.3.1
   2 H2O + 4 fe3 => O2 + 4 H+ + 4 Fe2+  (cytosol)

21. S-Adenosyl-L-methionine:uroporphyrin-III C-methyltransferase, EC 1.3.1.76
   NAD + Precorrin 2 => NADH + 2 H+ + Sirohydrochlorin  (cytosol)

Subsystem: Porphyrin and chlorophyll metabolism